Path2Models BMID000000141703: Pentose and glucuronate interconversions
Organism: Rickettsia prowazekii str. Katsinyian
1 reaction and 1 gene.
The model assigns no subsystems; reactions are grouped by the KEGG pathway of their KEGG reaction, so a group may be only a fragment of its pathway. Arrows are two-way because the pipeline did not curate directions.

1. UDP-glucose:NAD+ 6-oxidoreductase, EC 1.1.1.22
   H2O + UDP-D-glucose(2-) + 2 NAD(+) ⇌ 3 H(+) + 2 NADH(2-) + UDP-alpha-D-glucuronate(3-)  (intracellular)
   Genes: M9Y_03780
   KEGG R00286